Starch and sucrose metabolism in Methylibium petroleiphilum PM1
Subsystem of KBase model GCF_000015725.1, a genome-scale metabolic model of Methylibium petroleiphilum PM1. It holds 3 reactions and 2 genes.
The model file names no subsystems; reactions are grouped by the subsystem or pathway that their identifiers have in BiGG, VMH, KEGG or MetaCyc, so a group may be only a fragment of its pathway.

reaction | equation | compartment | EC | gene rule | PMID
cellobiose glucohydrolase | H2O + CELB → 2 beta-D-Glucose | cytosol | 3.2.1.21 | MPE_RS22640 | -
Trehalose-6-phosphate phosphohydrolase | H2O + Trehalose 6-phosphate → Phosphate + TRHL | cytosol | 3.1.3.12 | MPE_RS19145 | -
cellobiose glucohydrolase | H2O + CELB → 2 D-Glucose | cytosol | 3.2.1.21, 3.2.1.74 | MPE_RS22640 | -

Genes: MPE_RS22640, MPE_RS19145